Cardiolipin Biosynthesis CL(i-13:0/14:0/i-14:0/a-25:0) (PW316307)

Organism: Mus musculus
Category: Metabolic
Propagated by homology from PW233255

Reactions among these elements:
1. Dihydroxyacetone phosphate + NADH => Glycerol 3-phosphate + NAD; enzyme: Glycerol-3-phosphate dehydrogenase [NAD(+)], cytoplasmic (Gpd1)
2. Isotridecanoyl-CoA + Glycerol 3-phosphate => Coenzyme A + LysoPA(i-13:0/0:0); enzyme: Glycerol-3-phosphate acyltransferase

Proteins:
Glycerol-3-phosphate dehydrogenase [NAD(+)], cytoplasmic (Gpd1, P13707); Glycerol-3-phosphate dehydrogenase [NAD(+)], cytoplasmic (Gpd1, Q5DTS5); 1-Acyl-sn-glycerol-3-phosphate acyltransferase epsilon (Agpat5, Q9D1E8); 1-acyl-sn-glycerol-3-phosphate acyltransferase epsilon (Agpat5, Q8CGN6); Phosphatidate cytidylyltransferase 2 (Cds2, Q99L43); Phosphatidate cytidylyltransferase 2 (Cds2, Q6NSU1); CDP-diacylglycerol--glycerol-3-phosphate 3-phosphatidyltransferase, mitochondrial (Pgs1, Q8BHF7); CDP-diacylglycerol--glycerol-3-phosphate 3-phosphatidyltransferase, mitochondrial (Pgs1, Q8R4R7); Phosphatidylglycerophosphatase and protein-tyrosine phosphatase 1 (Ptpmt1, Q66GT5); Phosphatidylglycerophosphatase and protein-tyrosine phosphatase 1 (Ptpmt1, Q9D622); Glycerol-3-phosphate acyltransferase; Cardiolipin synthase

Genes in the diagram:
Gpam, Crls1

Metabolites:
CDP-DG(i-14:0/a-25:0); Coenzyme A; Cytidine monophosphate; Cytidine triphosphate; Dihydroxyacetone phosphate; Glycerol 3-phosphate; Hydrogen Ion; Isotridecanoyl-CoA; LysoPA(i-13:0/0:0); NAD; NADH; PG(16:0/16:0); Phosphate; Pyrophosphate; Tetradecanoyl-CoA ; Water

Summary:
Cardiolipin (CL) is an important component of the inner mitochondrial membrane where it constitutes about 20% of the total lipid composition. It is essential for the optimal function of numerous enzymes that are involved in mitochondrial energy metabolism (Wikipedia). Cardiolipin biosynthesis occurs mainly in the mitochondria, but there also exists an alternative synthesis route for CDP-diacylglycerol that takes place in the endoplasmic reticulum. This second route may supplement this pathway. All membrane-localized enzymes are coloured dark green in the image. First, dihydroxyacetone phosphate (or glycerone phosphate) from glycolysis is used by the cytosolic enzyme glycerol-3-phosphate dehydrogenase [NAD(+)] to synthesize sn-glycerol 3-phosphate. Second, the mitochondrial outer membrane enzyme glycerol-3-phosphate acyltransferase esterifies an acyl-group to the sn-1 position of sn-glycerol 3-phosphate to form 1-acyl-sn-glycerol 3-phosphate (lysophosphatidic acid or LPA). Third, the enzyme 1-acyl-sn-glycerol-3-phosphate acyltransferase converts LPA into phosphatidic acid (PA or 1,2-diacyl-sn-glycerol 3-phosphate) by esterifying an acyl-group to the sn-2 position of the glycerol backbone. PA is then transferred to the inner mitochondrial membrane to continue cardiolipin synthesis. Fourth, magnesium-dependent phosphatidate cytidylyltransferase catalyzes the conversion of PA into CDP-diacylglycerol. Fifth, CDP-diacylglycerol--glycerol-3-phosphate 3-phosphatidyltransferase synthesizes phosphatidylglycerophosphate (PGP). Sixth, phosphatidylglycerophosphatase and protein-tyrosine phosphatase dephosphorylates PGP to form phosphatidylglycerol (PG). Last, cardiolipin synthase catalyzes the synthesis of cardiolipin by transferring a phosphatidyl group from a second CDP-diacylglycerol to PG. It requires a divalent metal cation cofactor.